One subsystem of filtered-Reactions.tbl (DriesClose/Validation-PaRMMoSaHN), a genome-scale metabolic model of an organism or community that the file does not name: 6 reactions and 6 genes.

1. 1-Deoxy-D-xylulose-5-phosphate pyruvate-lyase (carboxylating), EC 2.2.1.7, 4.1.3.37
   Pyruvate + H+ + Glyceraldehyde3-phosphate -> CO2 + 1-deoxy-D-xylulose5-phosphate  (cytosol)
   Genes: KMAKEL_15595

2. thiazole synthase, EC 2.8.1.10
   1-deoxy-D-xylulose5-phosphate + C-terminal Gly-NH-CH(2)-C(O)SH residue + Iminoglycine -> 2 H2O + C-terminal Gly-Gly residue + (2R,5Z)-4-methyl-5-[2-(phosphonatooxy)ethylidene]-2,5-dihydro-1,3-thiazole-2-carboxylate  (cytosol)
   Genes: KMAKEL_06880

3. ATP:[ThiS] adenylyltransferase, EC 2.7.7.73
   ATP + C-terminal Gly-Gly residue -> PPi + Adenylated-ThiS-Proteins  (cytosol)
   Genes: KMAKEL_10535

4. RXN-9788, EC 2.8.1.7
   2 Reducedferredoxin + a ThiI persulfide + Adenylated-ThiS-Proteins -> AMP + 2 Oxidizedferredoxin + a [ThiI sulfur-carrier protein]-L-cysteine + C-terminal Gly-NH-CH(2)-C(O)SH residue  (cytosol)
   Genes: KMAKEL_15060 or KMAKEL_15680

5. RXN-9787, EC 2.8.1.7
   L-Cysteine + a [ThiI sulfur-carrier protein]-L-cysteine -> L-Alanine + a ThiI persulfide  (cytosol)
   Genes: KMAKEL_15060 or KMAKEL_15680

6. 2-iminoacetate synthase, EC 4.1.99.19
   NADPH + S-Adenosyl-L-methionine + L-Tyrosine -> H+ + NADP + L-Methionine + p-Cresol + 5'-Deoxyadenosine + Iminoglycine  (cytosol)
   Genes: KMAKEL_06875

Subsystem: thiazole component of thiamine diphosphate biosynthesis I